Brucella (asaldivar93/cobra): genome-scale metabolic model of an organism or community that the file does not name
File Brla.xml in the GitHub repository asaldivar93/cobra.

The model has 1345 reactions, 1215 metabolites and 2896 genes. Metabolites by compartment: cytosol 1066, extracellular 98, periplasm 47, intramembrane 4.
The model file names no subsystems; reactions are grouped by the subsystem or pathway that their identifiers have in BiGG, VMH, KEGG or MetaCyc, so a group may be only a fragment of its pathway.

Subsystems (reactions, genes):
- Reactions with no subsystem: 1112, 2629
- Transport: 126, 275
- Exchange and demand reactions: 107, 0

Biomass reaction _BIOMASS: 0.740409 Amino_Acids + 0.740409 FAME + 0.740409 Phospholipids + 0.740409 Intracellular_Metabolites + 0.740409 Cofactors + 0.740409 Peptidoglycan + 0.740409 RNA + 0.740409 DNA + 0.740409 Carbohydrates + 0.0063 ATP + 0.0063 H2O + 0.001 Nicotinamide adenine dinucleotide phosphate - reduced + 0.002 Nicotinamide adenine dinucleotide - reduced => biomass + 0.0063 ADP + 0.0063 Phosphate + 0.00774361 PROTON + 0.001 Nicotinamide adenine dinucleotide phosphate + 0.002 Nicotinamide adenine dinucleotide